AGORA2 Fusobacterium nucleatum subsp polymorphum F0401, a genome-scale metabolic model of Fusobacterium nucleatum subsp polymorphum F0401: subsystems with one or two reactions

Chlorocyclohexane and chlorobenzene degradation
- 2-Chloro-cis,cis-muconate + H+ <=> Hydrochloric Acid + trans-4-Carboxymethylenebut-2-en-4-olide in the cytosol. 2-chloro-2,5-dihydro-5-oxofuran-2-acetate lyase (decyclizing), encoded by WP_008701761.1.
- 2-Chloro-2,5-dihydro-5-oxofuran-2-acetate <=> 3-Chloro-cis,cis-muconate + H+ in the cytosol. (2R)-2-chloro-2,5-dihydro-5-oxofuran-2-acetate lyase (ring-opening), encoded by WP_008701761.1.

Toluene degradation
- (Hydroxymethylphenyl)succinyl-CoA + NAD+ <=> Benzoylsuccinyl-CoA + H+ + NADH in the cytosol. (3S)-3-Hydroxyacyl-CoA:NAD+ oxidoreductase, encoded by HMPREF9369_RS06365.
- 4-Methylmuconolactone <=> 3-Methylmuconolactone in the cytosol. 4-Carboxymethyl-4-methylbut-2-en-1,4-olide methylmutase, encoded by WP_008700457.1.

Carbon fixation pathways in prokaryotes
- 3-hydroxypropanoyl-CoA(4-) <=> H2O + acryloyl-CoA(4-) in the cytosol. 3-Hydroxypropionyl-CoA hydro-lyase, encoded by WP_008692482.1 or WP_005909236.1.

Plant polysaccharide degradation
- Apigenin 7-O-beta-D-glucoside + UDP-apiose <=> Apigenin 7-O-[beta-D-apiosyl-(1->2)-beta-D-glucoside] + H+ + UDP in the cytosol. UDP-apiose:apigenin 7-O-beta-D-glucoside 2-O-beta-D-apiofuranosyltransferase, encoded by HMPREF9369_RS02320.

Atrazine degradation
- Biuret + H2O <=> Allophanate + Ammonium in the cytosol. biuret amidohydrolase, encoded by WP_008700613.1 or HMPREF9369_RS07180.
- Biuret + H2O + H+ <=> CO2 + Ammonium + Urea in the cytosol. Biuret amidohydrolase, encoded by HMPREF9369_RS07180 or WP_008700613.1.

C5-branched dibasic acid metabolism
- (3S)-Citryl-CoA <=> Acetyl-CoA + H+ + Oxaloacetate in the cytosol. (3S)-citryl-CoA oxaloacetate-lyase (acetyl-CoA-forming), encoded by HMPREF9369_RS11240.

Steroid metabolism
- 25(S)-trihydroxycoprostanoyl-CoA + NAD+ <=> 3a,7a-Dihydroxy-5b-24-oxocholestanoyl-CoA + H+ + NADH in the cytosol. 3alpha,7alpha,24-trihydroxy-5beta-cholestanoyl-CoA oxidoreductase (NAD), encoded by HMPREF9369_RS06365.

Benzoate degradation
- 4-Carboxy-2-hydroxymuconate semialdehyde + H2O <=> 4-Carboxy-2-oxo-4-pentenoate + Formate + H+ in the cytosol. 4-Carboxy-2-hydroxymuconate semialdehyde Hydrolase, encoded by HMPREF9369_RS06715.

Transport, extracellular
- cholesterol [extracellular space] <=> cholesterol [periplasm]. cholesterol diffusion extracellular to periplasm, no gene assigned.
- Pyridoxal 5-phosphate [extracellular space] <=> Pyridoxal 5-phosphate [periplasm]. Pyridoxal 5-phosphate diffusion extracellular to periplasm, no gene assigned.

Nicotine degradation
- 2,6-Dihydroxypseudooxynicotine + H2O <=> 2,6-Dihydroxypyridine + 4-Methylaminobutyrate + H+ in the cytosol. 2,6-dihydroxypseudooxynicotine hydrolase, encoded by HMPREF9369_RS06715.

Methane metabolism
- alpha,beta-Dihydroxyethyl-ThDP + formaldehyde <=> glycerone + H+ + Thiamine diphosphate in the cytosol. alpha,beta-Dihydroxyethyl-TPP:formaldehyde glycolaldehydetransferase, encoded by WP_008700174.1 or WP_008702096.1.
- formaldehyde + D-xylulose 5-phosphate(2-) <=> glycerone + Glyceraldehyde 3-phosphate in the cytosol. D-Xylulose-5-phosphate:formaldehyde glycolaldehydetransferase, encoded by WP_008700174.1 or WP_008702096.1.

Squalene and cholesterol synthesis
- Farnesyl diphosphate <=> alpha-Farnesene + Diphosphate in the cytosol. (2E,6E)-farnesyl-diphosphate diphosphate-lyase(alpha-farnesene-forming), encoded by HMPREF9369_RS06780 or WP_008700526.1.

Glyoxylate and dicarboxylate metabolism
- Formamide + H2O => Formate + Ammonium in the cytosol. formamidase (EC 3.5.1.49), no gene assigned.
- glyoxylate + H2O + NAD+ => 2 H+ + NADH + oxalate(2-) in the cytosol. Glyoxylate Oxidase, encoded by WP_008701225.1.

Ascorbate and aldarate metabolism
- D-Galactarate => 5-Dehydro-4-deoxy-D-glucarate + H2O in the cytosol. galactarate dehydratase (EC 4.2.1.42), encoded by WP_008700069.1 or HMPREF9369_RS04995 or HMPREF9369_RS03040 or WP_008702271.1.
- L-gulono-1,4-lactone + H2O <=> L-gulonate + H+ in the cytosol. L-Gulono-1,4-lactone lactonohydrolase, encoded by WP_005910552.1.

tRNA Charging
- L-Glutamyl-tRNA(Glu) + H+ + NADPH => L-Glutamate 1-semialdehyde + NADP+ + tRNA (Glu) in the cytosol. glutamyl-tRNA reductase (EC 1.2.1.70), encoded by WP_008700715.1 or HMPREF9369_RS07580.
- ATP + L-glutamate + tRNA (Glu) => AMP + L-Glutamyl-tRNA(Glu) + Diphosphate in the cytosol. Glutamyl-tRNA synthetase (EC 6.1.1.17), encoded by HMPREF9369_RS02500.

Tetrahydrobiopterin metabolism
- GTP + H2O => 7,8-dihydroneopterin 3-triphosphate(4-) + Formate + H+ in the cytosol. GTP Cyclohydrolase I (EC 3.5.4.16), encoded by 693991.3.1792_1.peg.

Nitrogen metabolism
- H2O + NAD+ + Ammonium <=> 2 H+ + Hydroxylamine + NADH in the cytosol. NADH:hydroxylamine oxidoreductase, encoded by WP_008700765.1 or HMPREF9369_RS07780.

Geraniol degradation
- 3-Hydroxy-5-methylhex-4-enoyl-CoA + NAD+ <=> 5-Methyl-3-oxo-4-hexenoyl-CoA + H+ + NADH in the cytosol. 3-hydroxy-5-methylhex-4-enoyl-CoA:NAD+ oxidoreductase, encoded by HMPREF9369_RS06365.

Xylene degradation
- 2-Hydroxy-6-oxo-7-methylocta-2,4-dienoate + H2O <=> H+ + Isobutyrate, 2-Methylpropanoate + 2-Oxopent-4-enoate in the cytosol. 2-Hydroxy-6-oxo-7-methylocta-2,4-dienoate acylhydrolase, encoded by HMPREF9369_RS06715.
- Acetate + H+ + 2-Oxopent-4-enoate <=> 2-Hydroxy-6-oxo-hept-2,4-dienoate + H2O in the cytosol. 2-hydroxymuconic semi-aldehyde (m-xylene), encoded by HMPREF9369_RS06715.

Sphingolipid metabolism
- H2O + sphingomyelin betaine => choline phosphate(1-) + N-acylsphingosine + H+ in the cytosol. Sphingomyelin Phosphodiesterase (EC 3.1.4.12), encoded by WP_008702304.1.

Arachidonic acid metabolism
- 5(S)-HPETE(1-) + 2 Reduced glutathione => 5(S)-HETE + Oxidized glutathione + H2O in the cytosol. Glutathione Peroxidase (EC 1.11.1.9), encoded by WP_008702175.1.

Taurine and hypotaurine metabolism
- L-cysteate(1-) + H+ => CO2 + Taurine in the cytosol. 3-Sulfoalanine Carboxy-Lyase (EC 4.1.1.15, 4.1.1.29), encoded by HMPREF9369_RS09270.

Histone phosphorylation
- Protein serine <=> [Protein]-D-serine in the cytosol. [Protein]-L-serine epimerase, encoded by HMPREF9369_RS07160 or HMPREF9369_RS02615 or WP_008702150.1 or WP_005909076.1.
- ATP + Protein histidine => ADP + H+ + Protein N-pros-phosphohistidine in the cytosol. ATP:protein-L-histidine N(pi)-phosphotransferase, encoded by WP_008700868.1 or HMPREF9369_RS08140.

Naphthalene degradation
- 2-Methylnaphthalene + Fumarate => Naphthyl-2-methyl-succinic acid in the cytosol. Spore photoproduct lyase (EC 4.1.99.-), encoded by HMPREF9369_RS06970 or WP_008700558.1.

Unassigned
- H+ + Oxaloacetate => CO2 + Pyruvate in the cytosol. Oxaloacetate Decarboxylase (EC 1.1.1.38, 1.1.1.40, 4.1.1.-, 4.1.1.3), encoded by HMPREF9369_RS04070 or HMPREF9369_RS04075.

Oxalate metabolism
- ATP + CoA + H+ + oxalate(2-) <=> AMP + oxalyl-CoA + Diphosphate in the cytosol. Oxalate:CoA ligase (AMP-forming) (EC 6.2.1.8), encoded by HMPREF9369_RS06590.

Cyanoamino acid metabolism
- (Z)-Phenylacetaldehyde oxime <=> Benzyl cyanide + H2O in the cytosol. (Z)-phenylacetaldehyde-oxime hydro-lyase, encoded by HMPREF9369_RS02510 or WP_008701163.1 or HMPREF9369_RS09305 or WP_008702123.1.

Oxidative phosphorylation
- H2O + Diphosphate => H+ + 2 phosphate in the cytosol. Inorganic Diphosphatase (EC 3.6.1.1), encoded by HMPREF9369_RS03765 or (WP_008702421.1 or HMPREF9369_RS00520).

Biosynthesis of siderophore group nonribosomal peptides
- Isochorismate => Pyruvate + Salicylic acid, o-Hydroxybenzoic acid in the cytosol. Isochorismate pyruvate-lyase (salicylate-forming) (EC 4.1.99.-), encoded by HMPREF9369_RS06970 or WP_008700558.1.

ROS detoxification
- Hydrogen peroxide + Reduced thioredoxin => 2 H2O + Oxidized thioredoxin in the cytosol. hydrogen peroxide reductase (thioredoxin) (EC 1.11.1.7), encoded by HMPREF9369_RS11370 or HMPREF9369_RS00545.

Bile acid synthesis
- NAD+ + 5beta-cholestane-3alpha,7alpha,26-triol <=> H+ + NADH + 3alpha,7alpha-dihydroxy-5beta-cholestan-26-al in the cytosol. Alcohol Dehydrogenase Bile Acid Biosynthesis, encoded by HMPREF9369_RS03685.